# Metabolic pathways - Desulfofustis limnaeus (part 3 of 6)
KEGG pathway dlm01100
Organism: Desulfofustis limnaeus (Prokaryotes > Bacteria > Thermodesulfobacteriota > Desulfofustis)
Derived from the reference map by orthology, which does not show that the pathway is active here.

[Citrate cycle (TCA cycle, Krebs cycle) (module M00009, partly present)]
1) Acetyl-CoA + Oxaloacetate <=> Citrate. Citrate + CoA <=> Acetyl-CoA + H2O + Oxaloacetate (R00351, EC 2.3.3.1, 2.3.3.5). Catalysed by citrate synthase: gltA_1 (DPPLL_04620), citZ (DPPLL_08800), gltA_2 (DPPLL_26460).
2) Citrate <=> Isocitrate. Reaction R01325 (DPPLL_22930), as in step 11 of module M00173. Then: Reaction R01900 (DPPLL_22930), as in step 10 of module M00173. Alternatively: Citrate <=> Isocitrate (R01324, EC 4.2.1.3). Catalysed by aconitate hydratase: DPPLL_22930.
3) Isocitrate <=> 2-Oxoglutarate. Reaction R01899 then R00268 or R00267 or R00709. No gene is listed for this step.
4) 2-Oxoglutarate + Enzyme N6-(lipoyl)lysine => [Dihydrolipoyllysine-residue succinyltransferase] S-succinyldihydrolipoyllysine. Reaction R00621 then R03316 or R01700. No gene is listed for this step.
5) [Dihydrolipoyllysine-residue succinyltransferase] S-succinyldihydrolipoyllysine => Succinyl-CoA + Enzyme N6-(dihydrolipoyl)lysine. Reaction R02570. No gene is listed for this step.
6) Enzyme N6-(dihydrolipoyl)lysine <=> Enzyme N6-(lipoyl)lysine. Reaction R07618 (lpdA, lpd), as in step 3 of module M00011.
  Alternative to steps 4-5: 2-Oxoglutarate <=> Succinyl-CoA. Reaction R01197 (DPPLL_15700, DPPLL_33600, DPPLL_15710, DPPLL_33610, DPPLL_15690, korC), as in the alternative to steps 1-2 of module M00011.
7) Succinyl-CoA <=> Succinate. Reaction R00405 (DPPLL_22660, sucD, DPPLL_22680, sucC), as in step 4 of module M00011.
8) Succinate <=> Fumarate. Reaction R02164 (sdhA_1, sdhA_2, DPPLL_15370, DPPLL_15640, DPPLL_15660), as in step 5 of module M00011.
9) Fumarate <=> (S)-Malate. Reaction R01082 (DPPLL_11820, fumC), as in step 6 of module M00011.
10) (S)-Malate <=> Oxaloacetate. Reaction R00342 (mdh), as in step 7 of module M00011.

[Histidine biosynthesis, PRPP => histidine (module M00026, partly present)]
1) 5-Phospho-alpha-D-ribose 1-diphosphate <=> 1-(5-Phospho-D-ribosyl)-ATP. 1-(5-Phospho-D-ribosyl)-ATP + Diphosphate <=> ATP + 5-Phospho-alpha-D-ribose 1-diphosphate (R01071, EC 2.4.2.17). Catalysed by ATP phosphoribosyltransferase: hisG (DPPLL_16710).
2) 1-(5-Phospho-D-ribosyl)-ATP <=> Phosphoribosyl-AMP. Reaction R04035. No gene is listed for this step.
3) Phosphoribosyl-AMP <=> 5-(5-Phospho-D-ribosylaminoformimino)-1-(5-phosphoribosyl)-imidazole-4-carboxamide. Phosphoribosyl-AMP + H2O <=> 5-(5-Phospho-D-ribosylaminoformimino)-1-(5-phosphoribosyl)-imidazole-4-carboxamide (R04037, EC 3.5.4.19). Catalysed by phosphoribosyl-AMP cyclohydrolase: DPPLL_16720.
4) 5-(5-Phospho-D-ribosylaminoformimino)-1-(5-phosphoribosyl)-imidazole-4-carboxamide <=> N-(5'-Phospho-D-1'-ribulosylformimino)-5-amino-1-(5''-phospho-D-ribosyl)-4-imidazolecarboxamide (R04640, EC 5.3.1.16). Catalysed by phosphoribosylformimino-5-aminoimidazole carboxamide ribotide isomerase: DPPLL_25220.
5) N-(5'-Phospho-D-1'-ribulosylformimino)-5-amino-1-(5''-phospho-D-ribosyl)-4-imidazolecarboxamide <=> D-erythro-1-(Imidazol-4-yl)glycerol 3-phosphate. N-(5'-Phospho-D-1'-ribulosylformimino)-5-amino-1-(5''-phospho-D-ribosyl)-4-imidazolecarboxamide + L-Glutamine <=> D-erythro-1-(Imidazol-4-yl)glycerol 3-phosphate + 1-(5'-Phosphoribosyl)-5-amino-4-imidazolecarboxamide + L-Glutamate (R04558, EC 4.3.2.10). Catalysed by imidazole glycerol-phosphate synthase subunit HisF: DPPLL_15510.
6) D-erythro-1-(Imidazol-4-yl)glycerol 3-phosphate <=> 3-(Imidazol-4-yl)-2-oxopropyl phosphate. D-erythro-1-(Imidazol-4-yl)glycerol 3-phosphate <=> 3-(Imidazol-4-yl)-2-oxopropyl phosphate + H2O (R03457, EC 4.2.1.19). Catalysed by imidazoleglycerol-phosphate dehydratase: hisB (DPPLL_11370).
7) 3-(Imidazol-4-yl)-2-oxopropyl phosphate <=> L-Histidinol phosphate. L-Histidinol phosphate + 2-Oxoglutarate <=> 3-(Imidazol-4-yl)-2-oxopropyl phosphate + L-Glutamate (R03243, EC 2.6.1.9). Catalysed by histidinol-phosphate aminotransferase: hisC_1 (DPPLL_09270), hisC2 (DPPLL_25720), hisC_2 (DPPLL_34420).
8) L-Histidinol phosphate <=> L-Histidinol. L-Histidinol phosphate + H2O <=> L-Histidinol + Orthophosphate (R03013, EC 3.1.3.15). Catalysed by histidinol-phosphatase (PHP family): hisK_1 (DPPLL_07380), hisK_2 (DPPLL_09760).
9) L-Histidinol <=> L-Histidinal. L-Histidinol + NAD+ <=> L-Histidinal + NADH + H+ (R03012, EC 1.1.1.23). Catalysed by histidinol dehydrogenase: hisD (DPPLL_09920).
10) L-Histidinal <=> L-Histidine. L-Histidinal + H2O + NAD+ <=> L-Histidine + NADH + H+ (R01163, EC 1.1.1.23). Catalysed by histidinol dehydrogenase: hisD.

[De novo purine biosynthesis, PRPP + glutamine => IMP (module M00048, partly present)]
1) 5-Phospho-alpha-D-ribose 1-diphosphate + L-Glutamine <=> 5-Phosphoribosylamine. 5-Phosphoribosylamine + Diphosphate + L-Glutamate <=> L-Glutamine + 5-Phospho-alpha-D-ribose 1-diphosphate + H2O (R01072, EC 2.4.2.14). Catalysed by amidophosphoribosyltransferase: DPPLL_04040, purF (DPPLL_36130).
2) 5-Phosphoribosylamine <=> 5'-Phosphoribosylglycinamide. ATP + 5-Phosphoribosylamine + Glycine <=> ADP + Orthophosphate + 5'-Phosphoribosylglycinamide (R04144, EC 6.3.4.13). Catalysed by phosphoribosylamine---glycine ligase: DPPLL_16620.
3) 5'-Phosphoribosylglycinamide <=> 5'-Phosphoribosyl-N-formylglycinamide. 10-Formyltetrahydrofolate + 5'-Phosphoribosylglycinamide <=> Tetrahydrofolate + 5'-Phosphoribosyl-N-formylglycinamide (R04325, EC 2.1.2.2). Catalysed by phosphoribosylglycinamide formyltransferase 1: purN (DPPLL_17860).
4) 5'-Phosphoribosyl-N-formylglycinamide <=> 2-(Formamido)-N1-(5'-phosphoribosyl)acetamidine. ATP + 5'-Phosphoribosyl-N-formylglycinamide + L-Glutamine + H2O <=> ADP + Orthophosphate + 2-(Formamido)-N1-(5'-phosphoribosyl)acetamidine + L-Glutamate (R04463, EC 6.3.5.3). Catalysed by phosphoribosylformylglycinamidine synthase: purL (DPPLL_37210).
5) 2-(Formamido)-N1-(5'-phosphoribosyl)acetamidine <=> Aminoimidazole ribotide. ATP + 2-(Formamido)-N1-(5'-phosphoribosyl)acetamidine <=> ADP + Orthophosphate + Aminoimidazole ribotide (R04208, EC 6.3.3.1). Catalysed by phosphoribosylformylglycinamidine cyclo-ligase: purM (DPPLL_16390).
6) Aminoimidazole ribotide <=> 5-Carboxyamino-1-(5-phospho-D-ribosyl)imidazole. Reaction R07404. No gene is listed for this step.
7) 5-Carboxyamino-1-(5-phospho-D-ribosyl)imidazole <=> 1-(5-Phospho-D-ribosyl)-5-amino-4-imidazolecarboxylate. Reaction R07405. No gene is listed for this step.
8) 1-(5-Phospho-D-ribosyl)-5-amino-4-imidazolecarboxylate <=> 1-(5'-Phosphoribosyl)-5-amino-4-(N-succinocarboxamide)-imidazole. ATP + 1-(5-Phospho-D-ribosyl)-5-amino-4-imidazolecarboxylate + L-Aspartate <=> ADP + Orthophosphate + 1-(5'-Phosphoribosyl)-5-amino-4-(N-succinocarboxamide)-imidazole (R04591, EC 6.3.2.6). Catalysed by phosphoribosylaminoimidazole-succinocarboxamide synthase: purC (DPPLL_14060).
9) 1-(5'-Phosphoribosyl)-5-amino-4-(N-succinocarboxamide)-imidazole <=> 1-(5'-Phosphoribosyl)-5-amino-4-imidazolecarboxamide. 1-(5'-Phosphoribosyl)-5-amino-4-(N-succinocarboxamide)-imidazole <=> Fumarate + 1-(5'-Phosphoribosyl)-5-amino-4-imidazolecarboxamide (R04559, EC 4.3.2.2). Catalysed by adenylosuccinate lyase: DPPLL_15810.
10) 1-(5'-Phosphoribosyl)-5-amino-4-imidazolecarboxamide <=> 1-(5'-Phosphoribosyl)-5-formamido-4-imidazolecarboxamide. 10-Formyltetrahydrofolate + 1-(5'-Phosphoribosyl)-5-amino-4-imidazolecarboxamide <=> Tetrahydrofolate + 1-(5'-Phosphoribosyl)-5-formamido-4-imidazolecarboxamide (R04560, EC 2.1.2.3). Catalysed by phosphoribosylaminoimidazolecarboxamide formyltransferase / IMP cyclohydrolase: DPPLL_02460.
11) 1-(5'-Phosphoribosyl)-5-formamido-4-imidazolecarboxamide <=> IMP. IMP + H2O <=> 1-(5'-Phosphoribosyl)-5-formamido-4-imidazolecarboxamide (R01127, EC 3.5.4.10). Catalysed by phosphoribosylaminoimidazolecarboxamide formyltransferase / IMP cyclohydrolase: DPPLL_02460.

[KDO2-lipid A biosynthesis, Raetz pathway, LpxL-LpxM type (module M00060, partly present)]
1) UDP-N-acetyl-alpha-D-glucosamine <=> UDP-3-O-(3-hydroxytetradecanoyl)-N-acetylglucosamine. (3R)-3-Hydroxytetradecanoyl-[acyl-carrier protein] + UDP-N-acetyl-alpha-D-glucosamine <=> Acyl-carrier protein + UDP-3-O-(3-hydroxytetradecanoyl)-N-acetylglucosamine (R04567, EC 2.3.1.129). Catalysed by UDP-N-acetylglucosamine acyltransferase: lpxA (DPPLL_11980).
2) UDP-3-O-(3-hydroxytetradecanoyl)-N-acetylglucosamine <=> UDP-3-O-(3-hydroxytetradecanoyl)-D-glucosamine. UDP-3-O-(3-hydroxytetradecanoyl)-N-acetylglucosamine + H2O <=> UDP-3-O-(3-hydroxytetradecanoyl)-D-glucosamine + Acetate (R04587, EC 3.5.1.108). Catalysed by UDP-3-O-[3-hydroxymyristoyl] N-acetylglucosamine deacetylase: lpxC (DPPLL_16130), DPPLL_30420.
3) UDP-3-O-(3-hydroxytetradecanoyl)-D-glucosamine <=> UDP-2,3-bis(3-hydroxytetradecanoyl)glucosamine. UDP-3-O-(3-hydroxytetradecanoyl)-D-glucosamine + (3R)-3-Hydroxytetradecanoyl-[acyl-carrier protein] <=> UDP-2,3-bis(3-hydroxytetradecanoyl)glucosamine + Acyl-carrier protein (R04550, EC 2.3.1.191). Catalysed by UDP-3-O-[3-hydroxymyristoyl] glucosamine N-acyltransferase: lpxD (DPPLL_11960).
4) UDP-2,3-bis(3-hydroxytetradecanoyl)glucosamine <=> Lipid X. UDP-2,3-bis(3-hydroxytetradecanoyl)glucosamine + H2O <=> UMP + Lipid X (R04549, EC 3.6.1.54). Catalysed by UDP-2,3-diacylglucosamine hydrolase: DPPLL_11990.
5) UDP-2,3-bis(3-hydroxytetradecanoyl)glucosamine + Lipid X <=> Lipid A disaccharide. UDP-2,3-bis(3-hydroxytetradecanoyl)glucosamine + Lipid X <=> UDP + Lipid A disaccharide (R04606, EC 2.4.1.182). Catalysed by lipid-A-disaccharide synthase: lpxB (DPPLL_16050).
6) Lipid A disaccharide <=> 2,3,2'3'-Tetrakis(3-hydroxytetradecanoyl)-D-glucosaminyl-1,6-beta-D-glucosamine 1,4'-bisphosphate. ATP + Lipid A disaccharide <=> ADP + 2,3,2'3'-Tetrakis(3-hydroxytetradecanoyl)-D-glucosaminyl-1,6-beta-D-glucosamine 1,4'-bisphosphate (R04657, EC 2.7.1.130). Catalysed by tetraacyldisaccharide 4'-kinase: lpxK (DPPLL_16120).
7) 2,3,2'3'-Tetrakis(3-hydroxytetradecanoyl)-D-glucosaminyl-1,6-beta-D-glucosamine 1,4'-bisphosphate <=> 3-Deoxy-D-manno-octulosonyl-lipid IV(A). 2,3,2'3'-Tetrakis(3-hydroxytetradecanoyl)-D-glucosaminyl-1,6-beta-D-glucosamine 1,4'-bisphosphate + CMP-3-deoxy-D-manno-octulosonate <=> 3-Deoxy-D-manno-octulosonyl-lipid IV(A) + CMP (R04658, EC 2.4.99.12). Catalysed by 3-deoxy-D-manno-octulosonic-acid transferase: kdtA_1 (DPPLL_18160), kdtA_2 (DPPLL_21920).
8) 3-Deoxy-D-manno-octulosonyl-lipid IV(A) <=> KDO2-lipid IVA. 3-Deoxy-D-manno-octulosonyl-lipid IV(A) + CMP-3-deoxy-D-manno-octulosonate <=> KDO2-lipid IVA + CMP (R05074, EC 2.4.99.13). Catalysed by 3-deoxy-D-manno-octulosonic-acid transferase: kdtA_1, kdtA_2.
9) KDO2-lipid IVA <=> Lauroyl-KDO2-lipid IV(A). Dodecanoyl-[acyl-carrier protein] + KDO2-lipid IVA <=> Lauroyl-KDO2-lipid IV(A) + Acyl-carrier protein (R05146, EC 2.3.1.241). Catalysed by Kdo2-lipid IVA lauroyltransferase/acyltransferase: DPPLL_14430.
10) Lauroyl-KDO2-lipid IV(A) <=> KDO2-lipid A. Reaction R05075. No gene is listed for this step.

[Heme biosynthesis, plants and bacteria, glutamate => heme (module M00121, partly present)]
1) L-Glutamate <=> L-Glutamyl-tRNA(Glu). tRNA(Glu) + L-Glutamate + ATP <=> L-Glutamyl-tRNA(Glu) + Diphosphate + AMP (R05578, EC 6.1.1.17). Catalysed by glutamyl-tRNA synthetase: gltX (DPPLL_19050).
2) L-Glutamyl-tRNA(Glu) <=> (S)-4-Amino-5-oxopentanoate. L-Glutamyl-tRNA(Glu) + NADPH + H+ <=> (S)-4-Amino-5-oxopentanoate + tRNA(Glu) + NADP+ (R04109, EC 1.2.1.70). Catalysed by glutamyl-tRNA reductase: hemA (DPPLL_24020).
3) (S)-4-Amino-5-oxopentanoate <=> 5-Aminolevulinate. 5-Aminolevulinate <=> (S)-4-Amino-5-oxopentanoate (R02272, EC 5.4.3.8). Catalysed by glutamate-1-semialdehyde 2,1-aminomutase: hemL (DPPLL_01290).
4) 5-Aminolevulinate <=> Porphobilinogen. 2 5-Aminolevulinate <=> Porphobilinogen + 2 H2O (R00036, EC 4.2.1.24). Catalysed by porphobilinogen synthase: hemB (DPPLL_10380).
5) Porphobilinogen <=> Hydroxymethylbilane. 4 Porphobilinogen + H2O <=> Hydroxymethylbilane + 4 Ammonia (R00084, EC 2.5.1.61). Catalysed by hydroxymethylbilane synthase: DPPLL_37300.
6) Hydroxymethylbilane <=> Uroporphyrinogen III. Hydroxymethylbilane <=> Uroporphyrinogen III + H2O (R03165, EC 4.2.1.75). Catalysed by uroporphyrinogen III methyltransferase / synthase: DPPLL_31980.
7) Uroporphyrinogen III <=> Coproporphyrinogen III. Uroporphyrinogen III <=> Coproporphyrinogen III + 4 CO2 (R03197, EC 4.1.1.37). Catalysed by uroporphyrinogen decarboxylase: hemE (DPPLL_09900).
8) Coproporphyrinogen III <=> Protoporphyrinogen IX. Reaction R03220 or R06895. No gene is listed for this step.
9) Protoporphyrinogen IX <=> Protoporphyrin. Protoporphyrinogen IX + 3 Oxygen <=> Protoporphyrin + 3 Hydrogen peroxide (R03222, EC 1.3.3.4). Catalysed by protoporphyrinogen/coproporphyrinogen III oxidase: hemG (DPPLL_00020).
10) Protoporphyrin <=> Heme. Protoporphyrin + Fe2+ <=> Heme + 2 H+ (R00310, EC 4.98.1.1). Catalysed by protoporphyrin/coproporphyrin ferrochelatase: hemH (DPPLL_04540).

[Riboflavin biosynthesis, plants and bacteria, GTP => riboflavin/FMN/FAD (module M00125, partly present)]
1) GTP <=> 2,5-Diamino-6-(5-phospho-D-ribosylamino)pyrimidin-4(3H)-one. GTP + 4 H2O <=> Formate + 2,5-Diamino-6-(5-phospho-D-ribosylamino)pyrimidin-4(3H)-one + 2 Orthophosphate (R00425, EC 3.5.4.25). Catalysed by 3,4-dihydroxy 2-butanone 4-phosphate synthase / GTP cyclohydrolase II: ribA (DPPLL_04730).
2) 2,5-Diamino-6-(5-phospho-D-ribosylamino)pyrimidin-4(3H)-one <=> 5-Amino-6-(5'-phosphoribosylamino)uracil. 2,5-Diamino-6-(5-phospho-D-ribosylamino)pyrimidin-4(3H)-one + H2O <=> 5-Amino-6-(5'-phosphoribosylamino)uracil + Ammonia (R03459, EC 3.5.4.26). Catalysed by diaminohydroxyphosphoribosylaminopyrimidine deaminase / 5-amino-6-(5-phosphoribosylamino)uracil reductase: DPPLL_10930.
3) 5-Amino-6-(5'-phosphoribosylamino)uracil <=> 5-Amino-6-(5'-phospho-D-ribitylamino)uracil. 5-Amino-6-(5'-phospho-D-ribitylamino)uracil + NADP+ <=> 5-Amino-6-(5'-phosphoribosylamino)uracil + NADPH + H+ (R03458, EC 1.1.1.193). Catalysed by diaminohydroxyphosphoribosylaminopyrimidine deaminase / 5-amino-6-(5-phosphoribosylamino)uracil reductase: DPPLL_10930.
4) 5-Amino-6-(5'-phospho-D-ribitylamino)uracil <=> 5-Amino-6-(1-D-ribitylamino)uracil. Reaction R07280. No gene is listed for this step.
5) New starting compound: D-Ribulose 5-phosphate <=> L-3,4-Dihydroxybutan-2-one 4-phosphate. D-Ribulose 5-phosphate <=> L-3,4-Dihydroxybutan-2-one 4-phosphate + Formate (R07281, EC 4.1.99.12). Catalysed by 3,4-dihydroxy 2-butanone 4-phosphate synthase / GTP cyclohydrolase II: ribA.
6) 5-Amino-6-(1-D-ribitylamino)uracil + L-3,4-Dihydroxybutan-2-one 4-phosphate <=> 6,7-Dimethyl-8-(D-ribityl)lumazine. 5-Amino-6-(1-D-ribitylamino)uracil + L-3,4-Dihydroxybutan-2-one 4-phosphate <=> 6,7-Dimethyl-8-(D-ribityl)lumazine + 2 H2O + Orthophosphate (R04457, EC 2.5.1.78). Catalysed by 6,7-dimethyl-8-ribityllumazine synthase: ribH (DPPLL_04740).
7) 6,7-Dimethyl-8-(D-ribityl)lumazine <=> Riboflavin. 2 6,7-Dimethyl-8-(D-ribityl)lumazine <=> Riboflavin + 5-Amino-6-(1-D-ribitylamino)uracil (R00066, EC 2.5.1.9). Catalysed by riboflavin synthase: ribE (DPPLL_04720).
8) Riboflavin <=> FMN. ATP + Riboflavin <=> ADP + FMN (R00549, EC 2.7.1.26). Catalysed by riboflavin kinase / FMN adenylyltransferase: ribF (DPPLL_04680).
9) FMN <=> FAD. ATP + FMN <=> Diphosphate + FAD (R00161, EC 2.7.7.2). Catalysed by riboflavin kinase / FMN adenylyltransferase: ribF.

[Deoxyribonucleotide biosynthesis, ADP/GDP/CDP/UDP => dATP/dGTP/dCTP/dUTP (module M00053, partly present)]
1) ADP <=> dADP. dADP + Thioredoxin disulfide + H2O <=> Thioredoxin + ADP (R02017, EC 1.17.4.1). Catalysed by ribonucleoside-diphosphate reductase alpha chain: nrdJ (DPPLL_10350).
2) dADP <=> dATP. ATP + dADP <=> ADP + dATP (R01137, EC 2.7.4.6). Catalysed by nucleoside-diphosphate kinase: ndk.
3) New starting compound: GDP <=> dGDP. dGDP + Thioredoxin disulfide + H2O <=> GDP + Thioredoxin (R02019, EC 1.17.4.1). Catalysed by ribonucleoside-diphosphate reductase alpha chain: nrdJ.
4) dGDP <=> dGTP. ATP + dGDP <=> ADP + dGTP (R01857, EC 2.7.4.6). Catalysed by nucleoside-diphosphate kinase: ndk.
5) New starting compound: CDP <=> dCDP. dCDP + Thioredoxin disulfide + H2O <=> Thioredoxin + CDP (R02024, EC 1.17.4.1). Catalysed by ribonucleoside-diphosphate reductase alpha chain: nrdJ.
6) dCDP <=> dCTP. ATP + dCDP <=> ADP + dCTP (R02326, EC 2.7.4.6). Catalysed by nucleoside-diphosphate kinase: ndk.
7) New starting compound: UDP <=> dUDP. dUDP + Thioredoxin disulfide + H2O <=> Thioredoxin + UDP (R02018, EC 1.17.4.1). Catalysed by ribonucleoside-diphosphate reductase alpha chain: nrdJ.
8) dUDP <=> dUTP. ATP + dUDP <=> ADP + dUTP (R02331, EC 2.7.4.6). Catalysed by nucleoside-diphosphate kinase: ndk.

[C5 isoprenoid biosynthesis, non-mevalonate pathway (module M00096, partly present)]
1) D-Glyceraldehyde 3-phosphate + Pyruvate <=> 1-Deoxy-D-xylulose 5-phosphate. Pyruvate + D-Glyceraldehyde 3-phosphate <=> 1-Deoxy-D-xylulose 5-phosphate + CO2 (R05636, EC 2.2.1.7). Catalysed by 1-deoxy-D-xylulose-5-phosphate synthase: dxs1 (DPPLL_18840).
2) 1-Deoxy-D-xylulose 5-phosphate <=> 2-C-Methyl-D-erythritol 4-phosphate. 2-C-Methyl-D-erythritol 4-phosphate + NADP+ <=> 1-Deoxy-D-xylulose 5-phosphate + NADPH + H+ (R05688, EC 1.1.1.267). Catalysed by 1-deoxy-D-xylulose-5-phosphate reductoisomerase: dxr (DPPLL_05310).
3) 2-C-Methyl-D-erythritol 4-phosphate <=> 4-(Cytidine 5'-diphospho)-2-C-methyl-D-erythritol. 2-C-Methyl-D-erythritol 4-phosphate + CTP <=> 4-(Cytidine 5'-diphospho)-2-C-methyl-D-erythritol + Diphosphate (R05633, EC 2.7.7.60). Catalysed by 2-C-methyl-D-erythritol 4-phosphate cytidylyltransferase / 2-C-methyl-D-erythritol 2,4-cyclodiphosphate synthase: ispDF (DPPLL_36150).
4) 4-(Cytidine 5'-diphospho)-2-C-methyl-D-erythritol <=> 2-Phospho-4-(cytidine 5'-diphospho)-2-C-methyl-D-erythritol. 4-(Cytidine 5'-diphospho)-2-C-methyl-D-erythritol + ATP <=> 2-Phospho-4-(cytidine 5'-diphospho)-2-C-methyl-D-erythritol + ADP (R05634, EC 2.7.1.148). Catalysed by 4-diphosphocytidyl-2-C-methyl-D-erythritol kinase: ispE (DPPLL_19020).
5) 2-Phospho-4-(cytidine 5'-diphospho)-2-C-methyl-D-erythritol <=> 2-C-Methyl-D-erythritol 2,4-cyclodiphosphate. 2-Phospho-4-(cytidine 5'-diphospho)-2-C-methyl-D-erythritol <=> 2-C-Methyl-D-erythritol 2,4-cyclodiphosphate + CMP (R05637, EC 4.6.1.12). Catalysed by 2-C-methyl-D-erythritol 4-phosphate cytidylyltransferase / 2-C-methyl-D-erythritol 2,4-cyclodiphosphate synthase: ispDF.
6) 2-C-Methyl-D-erythritol 2,4-cyclodiphosphate <=> 1-Hydroxy-2-methyl-2-butenyl 4-diphosphate. 2-C-Methyl-D-erythritol 2,4-cyclodiphosphate + 2 Reduced ferredoxin <=> 1-Hydroxy-2-methyl-2-butenyl 4-diphosphate + H2O + 2 Oxidized ferredoxin (R08689, EC 1.17.7.1). Catalysed by (E)-4-hydroxy-3-methylbut-2-enyl-diphosphate synthase: ispG (DPPLL_05340). Alternatively: 1-Hydroxy-2-methyl-2-butenyl 4-diphosphate + H2O + Oxidized flavodoxin <=> 2-C-Methyl-D-erythritol 2,4-cyclodiphosphate + Reduced flavodoxin (R10859, EC 1.17.7.3). Catalysed by (E)-4-hydroxy-3-methylbut-2-enyl-diphosphate synthase: ispG.
7) 1-Hydroxy-2-methyl-2-butenyl 4-diphosphate <=> Isopentenyl diphosphate. 1-Hydroxy-2-methyl-2-butenyl 4-diphosphate + 2 Reduced ferredoxin + 2 H+ <=> Isopentenyl diphosphate + 2 Oxidized ferredoxin + H2O (R05884, EC 1.17.7.4). Catalysed by 4-hydroxy-3-methylbut-2-en-1-yl diphosphate reductase: ispH1 (DPPLL_15590).
8) Isopentenyl diphosphate <=> Dimethylallyl diphosphate. Reaction R01123. No gene is listed for this step.

[Heme biosynthesis, bacteria, glutamyl-tRNA => coproporphyrin III => heme (module M00926, partly present)]
1) L-Glutamyl-tRNA(Glu) <=> (S)-4-Amino-5-oxopentanoate. Reaction R04109 (hemA), as in step 2 of module M00121.
2) (S)-4-Amino-5-oxopentanoate <=> 5-Aminolevulinate. Reaction R02272 (hemL), as in step 3 of module M00121.
3) 5-Aminolevulinate <=> Porphobilinogen. Reaction R00036 (hemB), as in step 4 of module M00121.
4) Porphobilinogen <=> Hydroxymethylbilane. Reaction R00084 (DPPLL_37300), as in step 5 of module M00121.
5) Hydroxymethylbilane <=> Uroporphyrinogen III. Reaction R03165 (DPPLL_31980), as in step 6 of module M00121.
6) Uroporphyrinogen III <=> Coproporphyrinogen III. Reaction R03197 (hemE), as in step 7 of module M00121.
7) Coproporphyrinogen III <=> Coproporphyrin III. Coproporphyrinogen III + 3 Oxygen <=> Coproporphyrin III + 3 Hydrogen peroxide (R04178, EC 1.3.3.15). Catalysed by protoporphyrinogen/coproporphyrinogen III oxidase: hemG.
8) Coproporphyrin III <=> Fe-coproporphyrin III. Fe-coproporphyrin III + 2 H+ <=> Coproporphyrin III + Fe2+ (R11329, EC 4.99.1.9). Catalysed by protoporphyrin/coproporphyrin ferrochelatase: hemH.
9) Fe-coproporphyrin III <=> Heme. Reaction R11522. No gene is listed for this step.

[De novo pyrimidine biosynthesis, glutamine (+ PRPP) => UMP (module M00051, partly present)]
1) L-Glutamine <=> Carbamoyl phosphate. 2 ATP + L-Glutamine + HCO3- + H2O <=> 2 ADP + Orthophosphate + L-Glutamate + Carbamoyl phosphate (R00575, EC 6.3.5.5). Catalysed by carbamoyl-phosphate synthase large subunit: DPPLL_04030, carB (DPPLL_24230); carbamoyl-phosphate synthase small subunit: carA (DPPLL_24220).
2) Carbamoyl phosphate <=> N-Carbamoyl-L-aspartate. Carbamoyl phosphate + L-Aspartate <=> Orthophosphate + N-Carbamoyl-L-aspartate (R01397, EC 2.1.3.2). Catalysed by aspartate carbamoyltransferase catalytic subunit: pyrB (DPPLL_29340).
3) N-Carbamoyl-L-aspartate <=> (S)-Dihydroorotate. (S)-Dihydroorotate + H2O <=> N-Carbamoyl-L-aspartate (R01993, EC 3.5.2.3). Catalysed by dihydroorotase: pyrC (DPPLL_29330).
4) (S)-Dihydroorotate <=> Orotate. (S)-Dihydroorotate + Fumarate <=> Orotate + Succinate (R01867, EC 1.3.98.1). Catalysed by dihydroorotate dehydrogenase (fumarate): DPPLL_37520. Alternatively: (S)-Dihydroorotate + NAD+ <=> Orotate + H+ + NADH (R01869, EC 1.3.1.14). Catalysed by dihydroorotate dehydrogenase electron transfer subunit: pyrK (DPPLL_23920); dihydroorotate dehydrogenase (NAD+) catalytic subunit: pyrD (DPPLL_23910).
5) Orotate + 5-Phospho-alpha-D-ribose 1-diphosphate <=> Orotidine 5'-phosphate. Orotidine 5'-phosphate + Diphosphate <=> Orotate + 5-Phospho-alpha-D-ribose 1-diphosphate (R01870, EC 2.4.2.10). Catalysed by orotate phosphoribosyltransferase: pyrE (DPPLL_11930).
6) Orotidine 5'-phosphate <=> UMP. Orotidine 5'-phosphate <=> UMP + CO2 (R00965, EC 4.1.1.23). Catalysed by orotidine-5'-phosphate decarboxylase: pyrF (DPPLL_34140).

[Reductive acetyl-CoA pathway (Wood-Ljungdahl pathway) (module M00377, partly present)]
1) CO2 <=> CO. CO + H2O + 2 Oxidized ferredoxin <=> CO2 + 2 Reduced ferredoxin + 2 H+ (R07157, EC 1.2.7.4). Catalysed by anaerobic carbon-monoxide dehydrogenase catalytic subunit: cooS_1 (DPPLL_25950), cooS_2 (DPPLL_26600).
2) From the substrate of step 1: CO2 <=> Formate. Reaction R00134 or R12754. No gene is listed for this step.
3) Formate + Tetrahydrofolate <=> 10-Formyltetrahydrofolate. Reaction R00943 (fhs), as in step 4 of module M00140.
4) 10-Formyltetrahydrofolate <=> 5,10-Methenyltetrahydrofolate. Reaction R01655 (folD), as in step 3 of module M00140.
5) 5,10-Methenyltetrahydrofolate <=> 5,10-Methylenetetrahydrofolate. Reaction R01220 (folD), as in step 2 of module M00140.
6) 5,10-Methylenetetrahydrofolate <=> 5-Methyltetrahydrofolate. 5-Methyltetrahydrofolate + NAD+ <=> 5,10-Methylenetetrahydrofolate + NADH + H+ (R07168, EC 1.5.1.54). Catalysed by methylenetetrahydrofolate reductase (NADH): DPPLL_25490, DPPLL_25770, metF-1_1 (DPPLL_25840), DPPLL_26300.
7) CO + 5-Methyltetrahydrofolate => Tetrahydrofolate + Acetyl-CoA. 5-Methyltetrahydrofolate + Co(I) corrinoid protein + H+ <=> Methyl-Co(III) corrinoid protein + Tetrahydrofolate (R02289, EC 2.1.1.258). Catalysed by 5-methyltetrahydrofolate corrinoid/iron sulfur protein methyltransferase: DPPLL_26570. Then: Acetyl-CoA + Co(I) corrinoid protein + H+ <=> CO + Methyl-Co(III) corrinoid protein + CoA (R08433, EC 2.3.1.169). Catalysed by acetyl-CoA synthase: DPPLL_26590. Alternatively: Tetrahydrofolate + Acetyl-CoA <=> 5-Methyltetrahydrofolate + CoA + CO (R10243, EC 2.1.1.258, 2.3.1.169). Catalysed by acetyl-CoA decarbonylase/synthase, CODH/ACS complex subunit delta: DPPLL_26610; acetyl-CoA decarbonylase/synthase, CODH/ACS complex subunit gamma: DPPLL_26580; acetyl-CoA synthase: DPPLL_26590; 5-methyltetrahydrofolate corrinoid/iron sulfur protein methyltransferase: DPPLL_26570.

[Cobalamin biosynthesis, aerobic, uroporphyrinogen III => precorrin 2 => cobyrinate a,c-diamide (module M00925, partly present)]
1) Uroporphyrinogen III <=> Precorrin 2. Reaction R03194 (DPPLL_31980), as in step 1 of module M00924.
2) Precorrin 2 <=> Precorrin 3A. S-Adenosyl-L-methionine + Precorrin 2 <=> S-Adenosyl-L-homocysteine + Precorrin 3A + H+ (R03948, EC 2.1.1.130). Catalysed by precorrin-2/cobalt-factor-2 C20-methyltransferase: cbiL.
3) Precorrin 3A <=> Precorrin 3B. Reaction R05217. No gene is listed for this step.
4) Precorrin 3B <=> Precorrin 4. S-Adenosyl-L-methionine + Precorrin 3B <=> S-Adenosyl-L-homocysteine + Precorrin 4 (R05180, EC 2.1.1.131). Catalysed by precorrin-3B C17-methyltransferase / cobalt-factor III methyltransferase: DPPLL_15160.
5) Precorrin 4 <=> Precorrin 5. S-Adenosyl-L-methionine + Precorrin 4 <=> S-Adenosyl-L-homocysteine + Precorrin 5 (R05181, EC 2.1.1.133). Catalysed by precorrin-4/cobalt-precorrin-4 C11-methyltransferase: DPPLL_15500.
6) Precorrin 5 <=> Precorrin 6X. Reaction R05219. No gene is listed for this step.
7) Precorrin 6X <=> Precorrin 6Y. Reaction R05150. No gene is listed for this step.
8) Precorrin 6Y <=> Precorrin 8X. 2 S-Adenosyl-L-methionine + Precorrin 6Y <=> 2 S-Adenosyl-L-homocysteine + Precorrin 8X + CO2 (R05149, EC 2.1.1.132). Catalysed by precorrin-6B C5,15-methyltransferase / cobalt-precorrin-6B C5,C15-methyltransferase: DPPLL_15490.
9) Precorrin 8X <=> Hydrogenobyrinate (R05177, EC 5.4.99.61). Catalysed by precorrin-8X/cobalt-precorrin-8 methylmutase: cbiC.
10) Hydrogenobyrinate <=> Hydrogenobyrinate a,c diamide. Hydrogenobyrinate + 2 L-Glutamine + 2 ATP + 2 H2O <=> Hydrogenobyrinate a,c diamide + 2 Orthophosphate + 2 L-Glutamate + 2 ADP (R05224, EC 6.3.5.9). Catalysed by cobyrinic acid a,c-diamide synthase: cbiA, cobB.
11) Hydrogenobyrinate a,c diamide <=> Cob(II)yrinate a,c diamide. Reaction R05227. No gene is listed for this step.

[PreQ1 biosynthesis, GTP => 7-Aminomethyl-7-deazaguanine (module M00988, partly present)]
1) GTP <=> Formamidopyrimidine nucleoside triphosphate. Reaction R00428 (folE2_1, folE2_2), as in step 1 of module M00126.
2) Formamidopyrimidine nucleoside triphosphate <=> 2,5-Diaminopyrimidine nucleoside triphosphate. Reaction R05046 (folE2_1, folE2_2), as in step 2 of module M00126.
3) 2,5-Diaminopyrimidine nucleoside triphosphate <=> 2,5-Diamino-6-(5'-triphosphoryl-3',4'-trihydroxy-2'-oxopentyl)-amino-4-oxopyrimidine. Reaction R05048 (folE2_1, folE2_2), as in step 3 of module M00126.
4) 2,5-Diamino-6-(5'-triphosphoryl-3',4'-trihydroxy-2'-oxopentyl)-amino-4-oxopyrimidine <=> 7,8-Dihydroneopterin 3'-triphosphate. Reaction R04639 (folE2_1, folE2_2), as in step 4 of module M00126.
5) 7,8-Dihydroneopterin 3'-triphosphate <=> 6-Carboxy-5,6,7,8-tetrahydropterin. 7,8-Dihydroneopterin 3'-triphosphate + H2O <=> 6-Carboxy-5,6,7,8-tetrahydropterin + Acetaldehyde + Triphosphate (R09959, EC 4.1.2.50). Catalysed by 6-pyruvoyltetrahydropterin/6-carboxytetrahydropterin synthase: queD (DPPLL_16010).
6) 6-Carboxy-5,6,7,8-tetrahydropterin <=> 7-Carboxy-7-carbaguanine. 6-Carboxy-5,6,7,8-tetrahydropterin <=> 7-Carboxy-7-carbaguanine + Ammonia (R10002, EC 4.3.99.3). Catalysed by 7-carboxy-7-deazaguanine synthase: queE (DPPLL_16020).
7) 7-Carboxy-7-carbaguanine <=> 7-Cyano-7-carbaguanine. 2 ATP + Ammonia + 7-Carboxy-7-carbaguanine <=> 2 AMP + 2 Diphosphate + 7-Cyano-7-carbaguanine (R09978, EC 6.3.4.20). Catalysed by 7-cyano-7-deazaguanine synthase: queC (DPPLL_29320).
8) 7-Cyano-7-carbaguanine <=> 7-Aminomethyl-7-carbaguanine. Reaction R07605. No gene is listed for this step.

[Methionine biosynthesis, aspartate => homoserine => methionine (module M00017, partly present)]
1) L-Aspartate <=> 4-Phospho-L-aspartate. Reaction R00480 (DPPLL_25690, DPPLL_26400), as in step 1 of module M00527.
2) 4-Phospho-L-aspartate <=> L-Aspartate 4-semialdehyde. Reaction R02291 (asd), as in step 2 of module M00527.
3) L-Aspartate 4-semialdehyde <=> L-Homoserine. L-Homoserine + NAD+ <=> L-Aspartate 4-semialdehyde + NADH + H+ (R01773, EC 1.1.1.3). Catalysed by homoserine dehydrogenase: hom (DPPLL_32010). Alternatively: L-Homoserine + NADP+ <=> L-Aspartate 4-semialdehyde + NADPH + H+ (R01775, EC 1.1.1.3). Catalysed by homoserine dehydrogenase: hom.
4) L-Homoserine <=> O-Succinyl-L-homoserine. Succinyl-CoA + L-Homoserine <=> CoA + O-Succinyl-L-homoserine (R01777, EC 2.3.1.46). Catalysed by homoserine O-acetyltransferase/O-succinyltransferase: metX (DPPLL_09160).
5) O-Succinyl-L-homoserine <=> L-Cystathionine. O-Succinyl-L-homoserine + L-Cysteine <=> L-Cystathionine + Succinate (R03260, EC 2.5.1.48). Catalysed by cystathionine gamma-synthase: DPPLL_08540.
6) From the product of step 3: L-Homoserine <=> O-Phospho-L-homoserine. Reaction R01771. No gene is listed for this step.
7) O-Phospho-L-homoserine <=> L-Cystathionine. Reaction R13363. No gene is listed for this step.
8) L-Cystathionine <=> L-Homocysteine. Reaction R01286. No gene is listed for this step.
9) L-Homocysteine <=> L-Methionine. Reaction R00946 or R04405. No gene is listed for this step.

[Pyridoxal phosphate biosynthesis, erythrose-4P => pyridoxal-P (module M00124, partly present)]
1) D-Erythrose 4-phosphate <=> 4-Phospho-D-erythronate. D-Erythrose 4-phosphate + NAD+ + H2O <=> 4-Phospho-D-erythronate + NADH + H+ (R01825, EC 1.2.1.72). Catalysed by D-erythrose 4-phosphate dehydrogenase: epd (DPPLL_02530).
2) 4-Phospho-D-erythronate <=> 2-Oxo-3-hydroxy-4-phosphobutanoate. Reaction R04210. No gene is listed for this step.
3) 2-Oxo-3-hydroxy-4-phosphobutanoate <=> O-Phospho-4-hydroxy-L-threonine. O-Phospho-4-hydroxy-L-threonine + 2-Oxoglutarate <=> 2-Oxo-3-hydroxy-4-phosphobutanoate + L-Glutamate (R05085, EC 2.6.1.52). Catalysed by phosphoserine aminotransferase: serC (DPPLL_15760).
4) O-Phospho-4-hydroxy-L-threonine <=> 2-Amino-3-oxo-4-phosphonooxybutyrate. O-Phospho-4-hydroxy-L-threonine + NAD+ <=> 2-Amino-3-oxo-4-phosphonooxybutyrate + NADH + H+ (R05681, EC 1.1.1.262). Catalysed by 4-hydroxythreonine-4-phosphate dehydrogenase: pdxA_2 (DPPLL_10590).
5) 2-Amino-3-oxo-4-phosphonooxybutyrate <=> 3-Amino-2-oxopropyl phosphate. 2-Amino-3-oxo-4-phosphonooxybutyrate <=> 3-Amino-2-oxopropyl phosphate + CO2 (R07406, EC 1.1.1.262). Catalysed by 4-hydroxythreonine-4-phosphate dehydrogenase: pdxA_2.
6) 3-Amino-2-oxopropyl phosphate <=> Pyridoxine phosphate. 3-Amino-2-oxopropyl phosphate + 1-Deoxy-D-xylulose 5-phosphate <=> Pyridoxine phosphate + Orthophosphate + 2 H2O (R05838, EC 2.6.99.2). Catalysed by pyridoxine 5-phosphate synthase: DPPLL_17630.
7) Pyridoxine phosphate <=> Pyridoxal phosphate. Pyridoxine phosphate + Oxygen <=> Hydrogen peroxide + Pyridoxal phosphate (R00278, EC 1.4.3.5). Catalysed by pyridoxamine 5'-phosphate oxidase: pdxH (DPPLL_25040).

[Adenine ribonucleotide degradation, AMP => Urate (module M00958, partly present)]
1) AMP <=> IMP. Reaction R00181. No gene is listed for this step.
2) IMP <=> Inosine. IMP + H2O <=> Inosine + Orthophosphate (R01126, EC 3.1.3.5, 3.1.3.-). Catalysed by 5'/3'-nucleotidase: surE (DPPLL_34110); GMP/IMP 5'-nucleotidase: DPPLL_38400.
3) From the substrate of step 1: AMP <=> Adenosine. AMP + H2O <=> Adenosine + Orthophosphate (R00183, EC 3.1.3.5). Catalysed by 5'/3'-nucleotidase: surE.
4) Adenosine <=> Inosine. Adenosine + H2O <=> Inosine + Ammonia (R01560, EC 3.5.4.4). Catalysed by purine-nucleoside/S-methyl-5'-thioadenosine phosphorylase / adenosine deaminase: DPPLL_37290.
5) Inosine <=> Hypoxanthine. Inosine + Orthophosphate <=> Hypoxanthine + alpha-D-Ribose 1-phosphate (R01863, EC 2.4.2.1). Catalysed by purine-nucleoside phosphorylase: DPPLL_21620; purine-nucleoside/S-methyl-5'-thioadenosine phosphorylase / adenosine deaminase: DPPLL_37290.
6) Hypoxanthine <=> Xanthine. Hypoxanthine + NAD+ + H2O <=> Xanthine + NADH + H+ (R01768, EC 1.17.1.4). Catalysed by xanthine dehydrogenase small subunit: DPPLL_25740.
7) Xanthine <=> Urate. Xanthine + NAD+ + H2O <=> Urate + NADH + H+ (R02103, EC 1.17.1.4). Catalysed by xanthine dehydrogenase small subunit: DPPLL_25740.

[Formaldehyde assimilation, serine pathway (module M00346, partly present)]
1) Glycine <=> L-Serine. Reaction R00945 (glyA), as in step 1 of module M00140.
2) L-Serine <=> Hydroxypyruvate. L-Serine + Glyoxylate <=> Hydroxypyruvate + Glycine (R00588, EC 2.6.1.45). Catalysed by alanine-glyoxylate transaminase / serine-glyoxylate transaminase / serine-pyruvate transaminase: DPPLL_22750.
3) Hydroxypyruvate <=> D-Glycerate. Reaction R01388. No gene is listed for this step.
4) D-Glycerate <=> 2-Phospho-D-glycerate. D-Glycerate + ATP <=> 2-Phospho-D-glycerate + ADP (R08572, EC 2.7.1.165). Catalysed by glycerate 2-kinase: DPPLL_34000.
5) 2-Phospho-D-glycerate <=> Phosphoenolpyruvate. Reaction R00658 (eno_1, eno_2), as in step 9 of module M00001.
6) Phosphoenolpyruvate <=> Oxaloacetate. Reaction R00345. No gene is listed for this step.
7) Oxaloacetate <=> (S)-Malate. Reaction R00342 (mdh), as in step 7 of module M00011.
8) (S)-Malate <=> L-Malyl-CoA. Reaction R01256. No gene is listed for this step.
9) L-Malyl-CoA <=> Glyoxylate. Reaction R00473. No gene is listed for this step.
10) Glyoxylate <=> Glycine. Reaction R00588 (DPPLL_22750), as in step 2 of module M00346.

[NAD biosynthesis, aspartate => quinolinate => NAD (module M00115, partly present)]
1) L-Aspartate <=> Iminoaspartate. Reaction R00481 or R07410 or R07407. No gene is listed for this step.
2) Iminoaspartate <=> Quinolinate. Quinolinate + 2 H2O + Orthophosphate <=> Iminoaspartate + Glycerone phosphate (R04292, EC 2.5.1.72). Catalysed by quinolinate synthase: nadA (DPPLL_14570).
